De Novo Triacylglycerol Biosynthesis TG(18:0/20:3(8Z,11Z,14Z)/18:1(11Z)) (SMP0159381)

Organism: Bos taurus
Category: Metabolite Pathway / Metabolic
Propagated by homology from SMP0032992

Summary:
A triglyceride (TG, triacylglycerol, TAG, or triacylglyceride) is an ester derived from glycerol and three fatty acids. Triglycerides are the main constituents of body fat in humans and other animals, as well as vegetable fat. They are also present in the blood to enable the bidirectional transference of adipose fat and blood glucose from the liver, and are a major component of human skin oils. (Wikipedia) De novo biosynthesis of triglycerides is also known as the phosphatidic acid pathway, and it is mainly associated with the liver and adipose tissue. All membrane-localized enzymes are coloured dark green in the image. First, dihydroxyacetone phosphate (or glycerone phosphate) from glycolysis is used by the cytosolic enzyme glycerol-3-phosphate dehydrogenase [NAD(+)] to synthesize sn-glycerol 3-phosphate. Second, the mitochondrial outer membrane enzyme glycerol-3-phosphate acyltransferase esterifies an acyl-group to the sn-1 position of sn-glycerol 3-phosphate to form 1-acyl-sn-glycerol 3-phosphate (lysophosphatidic acid or LPA). The next three steps are localized to the endoplasmic reticulum membrane. The enzyme 1-acyl-sn-glycerol-3-phosphate acyltransferase converts LPA into phosphatidic acid (1,2-diacyl-sn-glycerol 3-phosphate) by esterifying an acyl-group to the sn-2 position of the glycerol backbone. Next, magnesium-dependent phosphatidate phosphatase catalyzes the conversion of phosphatidic acid into diacylglycerol. Last, the enzyme diacylglycerol O-acyltransferase synthesizes triacylglycerol from diacylglycerol and a fatty acyl-CoA.

Proteins:
Glycerol-3-phosphate dehydrogenase [NAD(+)], cytoplasmic (GPD1, Q5EA88)

Metabolites:
cis-Vaccenoyl-CoA; Coenzyme A; DG(18:0/20:3(8Z,11Z,14Z)/0:0); Dihomo-γ-Linolenoyl-CoA; Dihydroxyacetone phosphate; Glycerol 3-phosphate; Hydrogen Ion; LysoPA(18:0/0:0); NAD; NADH; PA(18:0/20:3(8Z,11Z,14Z)); Phosphate; Stearoyl-CoA; TG(18:0/20:3(8Z,11Z,14Z)/18:1(11Z)); Water

Reactions among these elements:
1. Dihydroxyacetone phosphate + NADH => Glycerol 3-phosphate + NAD; catalysed by Glycerol-3-phosphate dehydrogenase [NAD(+)], cytoplasmic (GPD1)
2. Stearoyl-CoA + Glycerol 3-phosphate => Coenzyme A + LysoPA(18:0/0:0); catalysed by Glycerol-3-phosphate acyltransferase (GNPAT), glycerol-3-phosphate acyltransferase
3. LysoPA(18:0/0:0) + Dihomo-γ-Linolenoyl-CoA => Coenzyme A + PA(18:0/20:3(8Z,11Z,14Z)); catalysed by 1-Acyl-sn-glycerol-3-phosphate acyltransferase (AGPAT1)
4. PA(18:0/20:3(8Z,11Z,14Z)) + Water => DG(18:0/20:3(8Z,11Z,14Z)/0:0) + Phosphate; catalysed by Phosphatidate phosphatase
5. DG(18:0/20:3(8Z,11Z,14Z)/0:0) + cis-Vaccenoyl-CoA => TG(18:0/20:3(8Z,11Z,14Z)/18:1(11Z)) + Coenzyme A; catalysed by Diacylglycerol O-acyltransferase

References:
PMID 16305752, PMID 16276094, PMID 11860120, PMID 19393038, PMID 11827942, PMID 12077321